Organism: Mus musculus
Category: Metabolic

## Description
A triglyceride (TG, triacylglycerol, TAG, or triacylglyceride) is an ester derived from glycerol and three fatty acids. Triglycerides are the main constituents of body fat in humans and other animals, as well as vegetable fat. They are also present in the blood to enable the bidirectional transference of adipose fat and blood glucose from the liver, and are a major component of human skin oils (Wikipedia). De novo biosynthesis of triglycerides is also known as the phosphatidic acid pathway, and it is mainly associated with the liver and adipose tissue. All membrane-localized enzymes are coloured dark green in the image. First, dihydroxyacetone phosphate (or glycerone phosphate) from glycolysis is used by the cytosolic enzyme glycerol-3-phosphate dehydrogenase [NAD(+)] to synthesize sn-glycerol 3-phosphate. Second, the mitochondrial outer membrane enzyme glycerol-3-phosphate acyltransferase esterifies an acyl-group to the sn-1 position of sn-glycerol 3-phosphate to form 1-acyl-sn-glycerol 3-phosphate (lysophosphatidic acid or LPA). The next three steps are localized to the endoplasmic reticulum membrane. The enzyme 1-acyl-sn-glycerol-3-phosphate acyltransferase converts LPA into phosphatidic acid (1,2-diacyl-sn-glycerol 3-phosphate) by esterifying an acyl-group to the sn-2 position of the glycerol backbone. Next, magnesium-dependent phosphatidate phosphatase catalyzes the conversion of phosphatidic acid into diacylglycerol. Last, the enzyme diacylglycerol O-acyltransferase synthesizes triacylglycerol from diacylglycerol and a fatty acyl-CoA.

## Proteins
Diacylglycerol O-acyltransferase 1 (Dgat1, Q9Z2A7); Glycerol-3-phosphate acyltransferase 1, mitochondrial (Gpam, Q61586); Phosphatidate phosphatase LPIN1 (Lpin1, Q91ZP3); 1-acyl-sn-glycerol-3-phosphate acyltransferase beta (Agpat2, Q8K3K7); Glycerol-3-phosphate dehydrogenase [NAD(+)], cytoplasmic (Gpd1, P13707)

## Metabolites
Coenzyme A; DG(i-21:0/i-17:0/0:0); Dihydroxyacetone phosphate; Glycerol 3-phosphate; Hydrogen Ion; Isoheneicosanoyl-CoA; Isoheptadecanoyl-CoA; Isotetracosanoyl-CoA; LPA(i-21:0/0:0); NAD; NADH; PA(i-21:0/i-17:0); Phosphate; TG(i-21:0/i-17:0/i-24:0); Water

## Reactions and transport
1. NADH + Dihydroxyacetone phosphate + Hydrogen Ion => NAD + Glycerol 3-phosphate; catalyst: Glycerol-3-phosphate dehydrogenase [NAD(+)], cytoplasmic (Gpd1)
2. Isoheneicosanoyl-CoA + Glycerol 3-phosphate => Coenzyme A + LPA(i-21:0/0:0); catalyst: Glycerol-3-phosphate acyltransferase 1, mitochondrial (Gpam)
3. Transport: LPA(i-21:0/0:0) [Mitochondrial Outer Membrane] => LPA(i-21:0/0:0) [Endoplasmic Reticulum Membrane]
4. LPA(i-21:0/0:0) + Isoheptadecanoyl-CoA => Coenzyme A + PA(i-21:0/i-17:0); catalyst: 1-acyl-sn-glycerol-3-phosphate acyltransferase beta (Agpat2)
5. Water + PA(i-21:0/i-17:0) => DG(i-21:0/i-17:0/0:0) + Phosphate; catalyst: Phosphatidate phosphatase LPIN1 (Lpin1)
6. Isotetracosanoyl-CoA + DG(i-21:0/i-17:0/0:0) => Coenzyme A + TG(i-21:0/i-17:0/i-24:0); catalyst: Diacylglycerol O-acyltransferase 1 (Dgat1)

## Linked pathways
Glycolysis via Dihydroxyacetone phosphate

Pathway: De Novo Triacylglycerol Biosynthesis TG(i-21:0/i-17:0/i-24:0) (SMP0104153, PW105193)